Transport, Outer Membrane in Escherichia coli (genome 562.46721)
Subsystem of BiGGr 562_46721, a genome-scale metabolic model of Escherichia coli (genome 562.46721). It holds 39 reactions and 21 genes.
The model file names no subsystems; reactions are grouped by the subsystem or pathway that their identifiers have in BiGG, VMH, KEGG or MetaCyc, so a group may be only a fragment of its pathway.

- guanine [extracellular space] <=> guanine [periplasm]. Guanine transport via diffusion (extracellular to periplasm), encoded by FLICKFKO_04123.
- inosine [extracellular space] <=> inosine [periplasm]. inosine transport via diffusion (extracellular to periplasm), encoded by FLICKFKO_04123.
- maltose [extracellular space] => maltose [periplasm]. maltoseMaltotriose transport via diffusion (extracellular to periplasm) irreversible, encoded by FLICKFKO_05041.
- 2'-deoxyuridine [extracellular space] <=> 2'-deoxyuridine [periplasm]. deoxyuridine transport via diffusion (extracellular to periplasm), encoded by FLICKFKO_04123.
- aerobactinate(3-) [periplasm] + hydron [periplasm] => aerobactinate(3-) [extracellular space] + hydron [cytosol]. aerobactin secretion (to extracellular), no gene assigned.
- uridine [extracellular space] <=> uridine [periplasm]. uridine transport via diffusion (extracellular to periplasm), encoded by FLICKFKO_04123.
- ferroheme b(2-) [periplasm] => ferroheme b(2-) [extracellular space]. protoheme transport irreversible out via diffusion (periplasm to extracellular), no gene assigned.
- dodecanoate [extracellular space] => dodecanoate [periplasm]. Fatty acid (dodecanoate) transport via facilitated irreversible diffusion (extracellular to periplasm), encoded by FLICKFKO_01489.
- tetradecanoate [extracellular space] => tetradecanoate [periplasm]. Tetradecanoate transport via facilitated irreversible diffusion (extracellular to periplasm), encoded by FLICKFKO_01489.
- hexadecanoate [extracellular space] => hexadecanoate [periplasm]. Hexadecanoate transport via facilitated irreversible diffusion (extracellular to periplasm), encoded by FLICKFKO_01489.
- octadecanoate [extracellular space] => octadecanoate [periplasm]. Octadecanoate transport via facilitated irreversible diffusion (extracellular to periplasm), encoded by FLICKFKO_01489.
- oleate [extracellular space] => oleate [periplasm]. Octadecenoate (n-C18:1) transport via facilitated irreversible diffusion (extracellular to periplasm), encoded by FLICKFKO_01489.
- adenosine [extracellular space] <=> adenosine [periplasm]. adenosine transport via diffusion (extracellular to periplasm), encoded by FLICKFKO_04123.
- 2'-deoxyadenosine [extracellular space] <=> 2'-deoxyadenosine [periplasm]. deoxyadenosine transport via diffusion (extracellular to periplasm), encoded by FLICKFKO_04123.
- 2'-deoxycytidine [extracellular space] <=> 2'-deoxycytidine [periplasm]. deoxycytidine transport via diffusion (extracellular to periplasm), encoded by FLICKFKO_04123.
- N-acetyl-beta-neuraminate [extracellular space] <=> N-acetyl-beta-neuraminate [periplasm]. N-acetylneuraminate transport via diffusion (extracellular to periplasm), encoded by FLICKFKO_04764 or FLICKFKO_03562 or FLICKFKO_01612.
- copper(1+) [cytosol] + hydron [extracellular space] => copper(1+) [extracellular space] + hydron [cytosol]. copper transport out via proton antiport, encoded by FLICKFKO_03975 and FLICKFKO_03973 and FLICKFKO_03974 and FLICKFKO_03972.
- myristoleate [extracellular space] => myristoleate [periplasm]. Tetradecenoate transport via facilitated irreversible diffusion (extracellular to periplasm), encoded by FLICKFKO_01489.
- palmitoleate [extracellular space] => palmitoleate [periplasm]. Hexadecenoate transport via facilitated irreversible diffusion (extracellular to periplasm), encoded by FLICKFKO_01489.
- myo-inositol hexakisphosphate(12-) [extracellular space] => myo-inositol hexakisphosphate(12-) [periplasm]. myo-inositol phosphate transport via diffusion (extracellular to periplasm), no gene assigned.
- chloramphenicol [periplasm] + hydron [periplasm] => chloramphenicol [extracellular space] + hydron [cytosol]. Chloramphenicol transport via TolC system, encoded by (FLICKFKO_04070 and FLICKFKO_00775 and FLICKFKO_01377) or (FLICKFKO_04070 and FLICKFKO_00775 and FLICKFKO_04071).
- hydron [periplasm] + minocycline zwitterion [periplasm] => hydron [cytosol] + minocycline zwitterion [extracellular space]. Minocycline transport via TolC system, encoded by (FLICKFKO_04070 and FLICKFKO_00775 and FLICKFKO_01377) or (FLICKFKO_04070 and FLICKFKO_00775 and FLICKFKO_04071).
- doxorubicin [periplasm] + hydron [periplasm] => doxorubicin [extracellular space] + hydron [cytosol]. Doxorubicin transport via TolC system, encoded by (FLICKFKO_04070 and FLICKFKO_00775 and FLICKFKO_04071) or (FLICKFKO_04070 and FLICKFKO_00775 and FLICKFKO_01377).
- hydron [periplasm] + tetracycline zwitterion [periplasm] => hydron [cytosol] + tetracycline zwitterion [extracellular space]. Tetracycline transport via TolC system, encoded by (FLICKFKO_04070 and FLICKFKO_00775 and FLICKFKO_01377) or (FLICKFKO_04070 and FLICKFKO_00775 and FLICKFKO_04071).
- methane [extracellular space] <=> methane [periplasm]. Methane Transport(extracellular via diffusion), no gene assigned.
- 3-sulfopropanediol(1-) [extracellular space] <=> 3-sulfopropanediol(1-) [periplasm]. 2,3-dihydroxypropane 1-sulfonate transport via diffusion, encoded by FLICKFKO_05222.
- 2-deoxy-D-glucopyranose [extracellular space] <=> 2-deoxy-D-glucopyranose [periplasm]. 2-Deoxy-D-glucose transport via diffusion (extracellular), encoded by FLICKFKO_02804 or FLICKFKO_04351 or FLICKFKO_01612 or FLICKFKO_03562.
- 6-sulfo-alpha-D-quinovose(1-) [extracellular space] <=> 6-sulfo-alpha-D-quinovose(1-) [periplasm]. sulphoquinovose transport via diffusion, encoded by FLICKFKO_05222.
- cob(I)alamin(1-) [extracellular space] + hydron [periplasm] => cob(I)alamin(1-) [periplasm] + hydron [cytosol]. Cob(1)alamin transport via ton system (extermal), encoded by FLICKFKO_02970 and FLICKFKO_00807 and FLICKFKO_00806 and FLICKFKO_05118.
- cobinamide [extracellular space] + hydron [periplasm] => cobinamide [periplasm] + hydron [cytosol]. Cobinamide transport via ton system (extermal), encoded by FLICKFKO_02970 and FLICKFKO_00807 and FLICKFKO_00806 and FLICKFKO_05118.
- (2R,4S)-2-methyltetrahydrofuran-2,3,3,4-tetrol [extracellular space] <=> (2R,4S)-2-methyltetrahydrofuran-2,3,3,4-tetrol [periplasm]. Ai2 transport, outer membrane, encoded by FLICKFKO_01612 or FLICKFKO_03562 or FLICKFKO_04351 or FLICKFKO_02804.
- caesium(1+) [extracellular space] <=> caesium(1+) [periplasm]. cesium transport via diffusion, encoded by FLICKFKO_03562 or FLICKFKO_01612 or FLICKFKO_04351 or FLICKFKO_02804.
- cobamamide [extracellular space] + hydron [periplasm] => cobamamide [periplasm] + hydron [cytosol]. Adenosylcobalimin transport via ton system (extermal), encoded by FLICKFKO_02970 and FLICKFKO_00807 and FLICKFKO_00806 and FLICKFKO_05118.
- methylphosphonate(1-) [extracellular space] <=> methylphosphonate(1-) [periplasm]. methylphosphonic acid transport via diffusion (extracellular to periplasm), encoded by FLICKFKO_03562 or FLICKFKO_04351 or FLICKFKO_01612 or FLICKFKO_02804.
- N-(4-aminobenzoyl)-L-glutamate [extracellular space] <=> N-(4-aminobenzoyl)-L-glutamate [periplasm]. p-aminobenzoyl glutamate transport via diffusion (extracellular to periplasm), encoded by FLICKFKO_04351 or FLICKFKO_02804 or FLICKFKO_01612 or FLICKFKO_03562.
- hydron [periplasm] + novobiocin [periplasm] => hydron [cytosol] + novobiocin [extracellular space]. Novobiocin transport via TolC system, encoded by (FLICKFKO_04070 and FLICKFKO_00775 and FLICKFKO_01377) or (FLICKFKO_04070 and FLICKFKO_00775 and FLICKFKO_04071).
- novobiocin [extracellular space] <=> novobiocin [periplasm]. Novobiocin transport via diffusion (extracellular to periplasm), spontaneous (no gene).
- hydron [periplasm] + rifampicin [periplasm] => hydron [cytosol] + rifampicin [extracellular space]. Rifampin transport via TolC system, encoded by (FLICKFKO_04070 and FLICKFKO_00775 and FLICKFKO_04071) or (FLICKFKO_04070 and FLICKFKO_00775 and FLICKFKO_01377).
- rifampicin [extracellular space] <=> rifampicin [periplasm]. Rifampin transport via diffusion (extracellular to periplasm), spontaneous (no gene).